Lactobacillus rhamnosus strain 943_LRHA (Tjmoutinho/Lactobacillus): Alanine, aspartate and glutamate metabolism
Organism: Lacticaseibacillus rhamnosus
12 reactions and 13 genes.
The model file names no subsystems; reactions are grouped by the subsystem or pathway that their identifiers have in BiGG, VMH, KEGG or MetaCyc, so a group may be only a fragment of its pathway.

1. Succinate-semialdehyde:NADP+ oxidoreductase, EC 1.2.1.16, 1.2.1.79
   H2O + NADP + 4-Oxobutanoate -> NADPH + Succinate + 2 H+  (cytosol)
   Genes: 47715__SBML_DOTvSBML_DOT__peg_._825

2. N-Acetyl-L-aspartate amidohydrolase, EC 3.5.1.15
   H2O + N-Acetyl-L-aspartate <-> Acetate + L-Aspartate  (cytosol)
   Genes: 47715__SBML_DOTvSBML_DOT__peg_._2004

3. L-Aspartate:2-oxoglutarate aminotransferase, EC 2.6.1.1
   2-Oxoglutarate + L-Aspartate <-> L-Glutamate + Oxaloacetate  (cytosol)
   Genes: 47715__SBML_DOTvSBML_DOT__peg_._2434 or 47715__SBML_DOTvSBML_DOT__peg_._474

4. L-Glutamate:ammonia ligase (ADP-forming), EC 6.3.1.2
   ATP + NH3 + L-Glutamate -> ADP + Phosphate + L-Glutamine + H+  (cytosol)
   Genes: 47715__SBML_DOTvSBML_DOT__peg_._700

5. L-Glutamate:NADP+ oxidoreductase (transaminating), EC 1.4.1.13
   NADP + 2 L-Glutamate <-> NADPH + 2-Oxoglutarate + L-Glutamine + H+  (cytosol)
   Genes: 47715__SBML_DOTvSBML_DOT__peg_._253 and 47715__SBML_DOTvSBML_DOT__peg_._254

6. L-Glutamate:NADP+ oxidoreductase (deaminating), EC 1.4.1.3, 1.4.1.4
   H2O + NADP + L-Glutamate <-> NADPH + NH3 + 2-Oxoglutarate + H+  (cytosol)
   Genes: 47715__SBML_DOTvSBML_DOT__peg_._873

7. L-Citrulline:L-aspartate ligase (AMP-forming), EC 6.3.4.5
   ATP + L-Aspartate + Citrulline <-> PPi + AMP + 2 H+ + L-Argininosuccinate  (cytosol)
   Genes: 47715__SBML_DOTvSBML_DOT__peg_._1086

8. 2-(Nomega-L-arginino)succinate arginine-lyase (fumarate-forming), EC 4.3.2.1
   L-Argininosuccinate <-> L-Arginine + Fumarate  (cytosol)
   Genes: 47715__SBML_DOTvSBML_DOT__peg_._1085

9. L-Aspartate ammonia-lyase, EC 3.5.1.38, 4.3.1.1
   L-Aspartate <-> NH3 + Fumarate  (cytosol)
   Genes: 47715__SBML_DOTvSBML_DOT__peg_._3055

10. Succinate-semialdehyde:NAD+ oxidoreductase, EC 1.2.1.16, 1.2.1.24
   H2O + NAD + 4-Oxobutanoate -> NADH + Succinate + 2 H+  (cytosol)
   Genes: 47715__SBML_DOTvSBML_DOT__peg_._825

11. Carbon-dioxide:ammonia ligase (ADP-forming,carbamate-phosphorylating), EC 6.3.4.16, 6.3.4.16-
   H2O + 2 ATP + CO2 + NH3 <-> 2 ADP + Phosphate + 3 H+ + Carbamoylphosphate  (cytosol)
   Genes: 47715__SBML_DOTvSBML_DOT__peg_._1050

12. L-Asparagine amidohydrolase, EC 3.5.1.1, 3.5.1.38
   H2O + L-Asparagine -> NH3 + L-Aspartate  (cytosol)
   Genes: 47715__SBML_DOTvSBML_DOT__peg_._1369

Genes: 47715__SBML_DOTvSBML_DOT__peg_._825, 47715__SBML_DOTvSBML_DOT__peg_._1085, 47715__SBML_DOTvSBML_DOT__peg_._2004, 47715__SBML_DOTvSBML_DOT__peg_._700, 47715__SBML_DOTvSBML_DOT__peg_._1050, 47715__SBML_DOTvSBML_DOT__peg_._873, 47715__SBML_DOTvSBML_DOT__peg_._2434, 47715__SBML_DOTvSBML_DOT__peg_._474, 47715__SBML_DOTvSBML_DOT__peg_._1086, 47715__SBML_DOTvSBML_DOT__peg_._253, 47715__SBML_DOTvSBML_DOT__peg_._254, 47715__SBML_DOTvSBML_DOT__peg_._1369, 47715__SBML_DOTvSBML_DOT__peg_._3055